C_difficile_630 (cumbof/muODE): kojibiose degradation
Organism: an organism or community that the file does not name
4 reactions and 4 genes.

1. 2-alpha-D-glucosyl-D-glucose:phosphate beta-D-glucosyltransferase, EC 2.4.1.230
   Phosphate + 2-alpha-D-Glucosyl-D-glucose => D-Glucose + beta-D-Glucose 1-phosphate  (cytosol)
   Genes: NC_009089_1_2273 or NC_009089_1_3241

2. beta-D-Glucose 1-phosphate 1,6-phosphomutase, EC 5.4.2.6
   beta-D-Glucose 1-phosphate <=> beta-D-Glucose 6-phosphate  (cytosol)
   Genes: NC_009089_1_2274 or NC_009089_1_3240

3. 2-alpha-D-glucosyl-D-glucose:phosphate beta-D-glucosyltransferase, EC 2.4.1.230
   Phosphate + 2-alpha-D-Glucosyl-D-glucose => beta-D-Glucose + beta-D-Glucose 1-phosphate  (cytosol)
   Genes: NC_009089_1_2273 or NC_009089_1_3241

4. 2-alpha-D-glucosyl-D-glucose:phosphate beta-D-glucosyltransferase, EC 2.4.1.230
   Phosphate + 2-alpha-D-Glucosyl-D-glucose => beta-D-Glucose 1-phosphate + ALPHA-D-GLUCOSE  (cytosol)
   Genes: NC_009089_1_2273 or NC_009089_1_3241

Genes: NC_009089_1_2274, NC_009089_1_3240, NC_009089_1_2273, NC_009089_1_3241